Purine metabolism in an organism or community that the file does not name
Subsystem of MEint10152 (celawson87/reverseEcology), a genome-scale metabolic model of an organism or community that the file does not name. It holds 25 reactions and 24 genes.
The model file names no subsystems; reactions are grouped by the subsystem or pathway that their identifiers have in BiGG, VMH, KEGG or MetaCyc, so a group may be only a fragment of its pathway.

reaction | equation | compartment | EC | gene rule | PMID
Deoxyadenosine aminohydrolase | H+ + H2O + Deoxyadenosine -> NH3 + Deoxyinosine | cytosol | 3.5.4.4 | MEint10152_CDS_3283 | -
ATP:sulfate adenylyltransferase | H+ + ATP + Sulfate <-> PPi + APS | cytosol | 2.7.7.4 | MEint10152_CDS_3050 or MEint10152_CDS_3049 | -
ATP:adenylylsulfate 3'-phosphotransferase | APS + ATP <-> 3-phosphoadenylylsulfate + ADP | cytosol | 2.7.1.25 | MEint10152_CDS_3049 | -
GMP:pyrophosphate phosphoribosyltransferase | PRPP + Guanine -> GMP + PPi | cytosol | 2.4.2.22, 2.4.2.7, 2.4.2.8 | MEint10152_CDS_2774 | -
ATP:(d)GMP phosphotransferase | GMP + ATP <-> ADP + GDP | cytosol | 2.7.4.8 | MEint10152_CDS_2483 | -
ATP:GTP 3'-pyrophosphotransferase | GTP + ATP <-> AMP + Guanosine 5'-triphosphate,3'-diphosphate | cytosol | 2.7.6.5 | MEint10152_CDS_3627 | -
Ribonucleotide reductase: ADP | ADP + trdrd -> H2O + dADP + trdox | cytosol | 1.17.4.1 | MEint10152_CDS_3634 and MEint10152_CDS_3633 and MEint10152_CDS_3656 | -
ATP:nucleoside-diphosphate phosphatransferase | dADP + ATP <-> dATP + ADP | cytosol | 2.7.4.6 | MEint10152_CDS_3084 | -
ATP:AMP phosphotransferase | ATP + dAMP <-> dADP + ADP | cytosol | 2.7.4.11, 2.7.4.3 | MEint10152_CDS_3787 | -
ATP:adenosine 5'-phosphotransferase | Adenosine + ATP <-> AMP + ADP | cytosol | 2.7.1.20, 2.7.1.74 | MEint10152_CDS_3813 | -
Adenosine aminohydrolase | Adenosine + H2O + H+ -> NH3 + Inosine | cytosol | 3.5.4.4 | MEint10152_CDS_3283 | -
IMP:pyrophosphate phosphoribosyltransferase | PRPP + HYXN -> IMP + PPi | cytosol | 2.4.2.8 | MEint10152_CDS_2774 | -
IMP:NAD+ oxidoreductase | IMP + NAD + H2O <-> XMP + NADH + H+ | cytosol | 1.1.1.205 | MEint10152_CDS_3910 or MEint10152_CDS_2052 or MEint10152_CDS_2053 | -
Xanthosine-5'-phosphate:L-glutamine amido-ligase (AMP-forming) | XMP + L-Glutamine + ATP + H2O -> H+ + GMP + AMP + L-Glutamate + PPi | cytosol | 6.3.5.2 | MEint10152_CDS_2054 | -
IMP:L-aspartate ligase (GDP-forming) | L-Aspartate + GTP + IMP -> 2 H+ + Adenylosuccinate + Phosphate + GDP | cytosol | 6.3.4.4 | MEint10152_CDS_4033 | -
ADPribose ribophosphohydrolase | ADPribose + H2O -> ribose-5-phosphate + AMP | cytosol | 3.6.1.-, 3.6.1.13, 3.6.1.21 | MEint10152_CDS_1082 | -
ATP:nucleoside-diphosphate phosphatransferase | IDP + ATP <-> ITP + ADP | cytosol | 2.7.4.6 | MEint10152_CDS_3084 | -
ATP:AMP phosphotransferase | AMP + ATP <-> 2 ADP | cytosol | 2.7.4.3 | MEint10152_CDS_3787 | -
AMP:pyrophosphate phosphoribosyltransferase | Adenine + PRPP -> PPi + AMP | cytosol | 2.4.2.7, 2.4.2.8 | MEint10152_CDS_3626 | -
Ribonucleotide reductase: GDP | GDP + trdrd -> H2O + dGDP + trdox | cytosol | 1.17.4.1 | MEint10152_CDS_3634 and MEint10152_CDS_3633 and MEint10152_CDS_3656 | -
ATP:(d)GMP phosphotransferase | ATP + dGMP <-> dGDP + ADP | cytosol | 2.7.4.12, 2.7.4.8 | MEint10152_CDS_2483 | -
ATP:nucleoside-diphosphate phosphatransferase | dGDP + ATP <-> dGTP + ADP | cytosol | 2.7.4.6 | MEint10152_CDS_3084 | -
ATP pyrophosphate-lyase (cyclizing) | ATP -> cAMP + PPi | cytosol | 4.6.1.1 | MEint10152_CDS_3219 or MEint10152_CDS_2826 or MEint10152_CDS_3902 or MEint10152_CDS_2721 or MEint10152_CDS_3980 | -
XMP:pyrophosphate phosphoribosyltransferase | PRPP + XAN -> XMP + PPi | cytosol | 2.4.2.22, 2.4.2.8 | MEint10152_CDS_2774 | -
ATP:nucleoside-diphosphate phosphatransferase | GDP + ATP <-> GTP + ADP | cytosol | 2.7.4.6 | MEint10152_CDS_3084 | -